Pyrimidine synthesis in Lactobacillus reuteri CF48-3A
Subsystem of AGORA 1.03 Lactobacillus reuteri CF48-3A, a genome-scale metabolic model of Lactobacillus reuteri CF48-3A. It holds 25 reactions and 15 genes.

1. Carbamoyl-Phosphate Synthase (Glutamine-Hydrolysing) (CBPS), EC 6.3.5.5
   2 ATP + L-glutamine + H2O + Bicarbonate => 2 ADP + Carbamoyl phosphate + L-glutamate(1-) + 2 H+ + phosphate  (cytosol)
   Genes: (525341.3.peg.1309 and 525341.3.peg.1310) or (525341.3.peg.288 and 525341.3.peg.289)

2. aspartate carbamoyltransferase (ASPCT), EC 2.1.3.2
   L-aspartate(1-) + Carbamoyl phosphate => N-Carbamoyl-L-aspartate + H+ + phosphate  (cytosol)
   Genes: 525341.3.peg.322

3. Dihydroorotase (DHORTS), EC 3.5.2.3
   (S)-dihydroorotate + H2O <=> N-Carbamoyl-L-aspartate + H+  (cytosol)
   Genes: 525341.3.peg.323

4. CTP Synthase (Glutamine) (CTPS2), EC 6.3.4.2
   ATP + L-glutamine + H2O + UTP => ADP + CTP + L-glutamate(1-) + 2 H+ + phosphate  (cytosol)
   Genes: 525341.3.peg.1067

5. dihydoorotic acid dehydrogenase (quinone8) (DHORD2)
   (S)-dihydroorotate + Ubiquinone-8 => Orotate + Ubiquinol-8  (cytosol)
   Genes: 525341.3.peg.324

6. Orotidine-5-phosphate pyrophosphate phosphoribosyltransferase (OROTPT)
   Orotate + 5-Phospho-alpha-D-ribose 1-diphosphate => Orotidine 5-phosphate + Diphosphate  (cytosol)
   Genes: 525341.3.peg.326

7. Orotidine-5-Phosphate Decarboxylase (OMPDC), EC 4.1.1.23
   H+ + Orotidine 5-phosphate => CO2 + UMP  (cytosol)
   Genes: 525341.3.peg.325

8. dihydroorotic acid (menaquinone-8) (DHORD5)
   (S)-dihydroorotate + Menaquinone 8 => Menaquinol 8 + Orotate  (cytosol)
   Genes: 525341.3.peg.324

9. Fumarate dependent DHORD (DHORDfum), EC 1.3.98.1
   (S)-dihydroorotate + Fumarate => Orotate + Succinate  (cytosol)

10. (S)-Dihydroorotateoxygen oxidoreductase (DHORDi), EC 1.3.99.11
   (S)-dihydroorotate + O2 => Hydrogen peroxide + Orotate  (cytosol)
   Genes: 525341.3.peg.324

11. Uridine Kinase (ATP:Uridine) (URIK1), EC 2.7.1.213, 2.7.1.48
   ATP + Uridine => ADP + H+ + UMP  (cytosol)
   Genes: 525341.3.peg.736

12. cytidine kinase (dCTP:Cytidine) (URIK10)
   Cytidine + dCTP => CMP + dCDP + H+  (cytosol)
   Genes: 525341.3.peg.736

13. cytidine kinase (dUTP:Cytidine) (URIK11)
   Cytidine + dUTP => CMP + dUDP + H+  (cytosol)
   Genes: 525341.3.peg.736

14. cytidine kinase (dATP:Cytidine) (URIK12)
   Cytidine + dATP => CMP + dADP + H+  (cytosol)
   Genes: 525341.3.peg.736

15. cytidine kinase (dGTP:Cytidine) (URIK13)
   Cytidine + dGTP => CMP + dGDP + H+  (cytosol)
   Genes: 525341.3.peg.736

16. cytidine kinase (dTTP:Cytidine) (URIK14)
   Cytidine + dTTP => CMP + dTDP + H+  (cytosol)
   Genes: 525341.3.peg.736

17. uridine kinase (GTP:Uridine) (URIK2), EC 2.7.1.48
   GTP + Uridine => GDP + H+ + UMP  (cytosol)
   Genes: 525341.3.peg.736

18. Urik3 (URIK3), EC 2.7.1.48
   ITP(3-) + Uridine => H+ + IDP(3-) + UMP  (cytosol)
   Genes: 525341.3.peg.736

19. uridine kinase (UTP:Uridine) (URIK4)
   Uridine + UTP => H+ + UDP + UMP  (cytosol)
   Genes: 525341.3.peg.736

20. uridine kinase (dCTP:Uridine) (URIK5)
   dCTP + Uridine => dCDP + H+ + UMP  (cytosol)
   Genes: 525341.3.peg.736

21. uridine kinase (dUTP:Uridine) (URIK6)
   dUTP + Uridine => dUDP + H+ + UMP  (cytosol)
   Genes: 525341.3.peg.736

22. uridine kinase (dATP:Uridine) (URIK7)
   dATP + Uridine => dADP + H+ + UMP  (cytosol)
   Genes: 525341.3.peg.736

23. uridine kinase (dGTP:Uridine) (URIK8)
   dGTP + Uridine => dGDP + H+ + UMP  (cytosol)
   Genes: 525341.3.peg.736

24. uridine kinase (dTTP:Uridine) (URIK9)
   dTTP + Uridine => dTDP + H+ + UMP  (cytosol)
   Genes: 525341.3.peg.736

25. yUMP synthetase (YUMPS)
   alpha-D-Ribose 5-phosphate + uracil <=> H2O + Pseudouridine 5-phosphate  (cytosol)
   Genes: (525341.3.peg.1311 and 525341.3.peg.907) or (525341.3.peg.1954 and 525341.3.peg.960)